SRR9274824.asm1 (Gibbons-Lab/2021_microbiome_course_data): Glycine and Serine Metabolism
Organism: an organism or community that the file does not name
10 reactions and 16 genes.
The model file names no subsystems; reactions are grouped by the subsystem or pathway that their identifiers have in BiGG, VMH, KEGG or MetaCyc, so a group may be only a fragment of its pathway.

reaction | equation | compartment | EC | gene rule | PMID
(S)-alpha-hydroxyglutarate dehydrogenase | (S)-2-Hydroxyglutarate + NAD+ <-> 2-Oxoglutarate + H+ + NADH | cytosol | 1.1.1.272, 1.1.1.399 | k141_48_24 | -
Glycerate kinase | ATP + (R)-Glycerate -> D-Glycerate 2-phosphate + ADP + H+ | cytosol | 2.7.1.165, 2.7.1.31 | k141_28_95 | -
Homoserine dehydrogenase  NADH   irreversible | L-Aspartate 4-semialdehyde + H+ + NADH -> L-Homoserine + NAD+ | cytosol | 1.1.1.3 | k141_4_28 | -
Phosphoglycerate dehydrogenase | 3-Phospho-D-glycerate + NAD+ -> 3-Phosphohydroxypyruvate + H+ + NADH | cytosol | 1.1.1.95 | k141_21_68 or k141_48_24 or k141_55_170 or (k141_48_24 and k141_55_170) | -
Phosphoserine transaminase | 3-Phosphohydroxypyruvate + L-Glutamate -> 2-Oxoglutarate + O-Phospho-L-serine | cytosol | 2.6.1.52 | k141_55_78 | -
Phosphoserine phosphatase (L-serine) | H2O + O-Phospho-L-serine -> Phosphate + L-Serine | cytosol | 3.1.3.3 | k141_21_10 or k141_57_5 or (k141_21_10 and k141_35_15) | -
Glycine hydroxymethyltransferase, reversible | L-Serine + 5,6,7,8-Tetrahydrofolate <-> Glycine + H2O + 5,10-Methylenetetrahydrofolate | cytosol | 2.1.2.1 | k141_42_124 | -
L-serine deaminase | L-Serine -> Ammonium + Pyruvate | cytosol | 4.3.1.15, 4.3.1.17, 4.3.1.19 | k141_2_2 or k141_42_139 | -
D-serine deaminase | D-Serine -> Ammonium + Pyruvate | cytosol | 4.3.1.18 | k141_42_139 | -
L-threonine dehydrogenase | NAD+ + L-Threonine -> L-2-Amino-3-oxobutanoate + H+ + NADH | cytosol | 1.1.1.103 | k141_55_159 or k141_55_163 or k141_55_63 or k141_58_57 | -

Genes: k141_48_24, k141_42_124, k141_28_95, k141_4_28, k141_21_68, k141_55_170, k141_55_78, k141_21_10, k141_57_5, k141_35_15, k141_42_139, k141_2_2, k141_55_159, k141_55_163, k141_55_63, k141_58_57